Pentose phosphate pathway in Bacillus cereus Rock4 2
Subsystem of AGORA2 Bacillus cereus Rock4 2, a genome-scale metabolic model of Bacillus cereus Rock4 2, version 2.01. It holds 24 reactions and 48 genes.

- ATP + 2-deoxy-D-ribose => 2-deoxy-D-ribose 5-phosphate(2-) + ADP + H+ in the cytosol. Deoxyribokinase (EC 2.7.1.15), encoded by WP_001132868.1 or BCERE0023_RS03375.
- 2-deoxy-D-ribose 5-phosphate(2-) <=> Acetaldehyde + Glyceraldehyde 3-phosphate in the cytosol. 2-Deoxy-D-ribose-5-phosphate acetaldehyde-lyase (EC 4.1.2.4), encoded by BCERE0023_RS08930.
- Glyceraldehyde 3-phosphate + Sedoheptulose 7-phosphate <=> D-Erythrose 4-phosphate + D-Fructose 6-phosphate in the cytosol. Transaldolase (EC 2.2.1.2), encoded by (WP_000667676.1 or BCERE0023_RS16270 or BCERE0023_RS03400) or (WP_000813474.1 or WP_000103546.1 or WP_000095832.1 or WP_000495214.1).
- Sedoheptulose 1,7-bisphosphate <=> Dihydroxyacetone phosphate + D-Erythrose 4-phosphate in the cytosol. Sedoheptulose 1,7-bisphosphate D-glyceraldehyde-3-phosphate-lyase (EC 4.1.2.13), encoded by BCERE0023_RS26095.
- D-Erythrose 4-phosphate + D-xylulose 5-phosphate(2-) <=> D-Fructose 6-phosphate + Glyceraldehyde 3-phosphate in the cytosol. Transketolase (EC 2.2.1.1), encoded by BCERE0023_RS18025 or BCERE0023_RS16280 or WP_000019782.1 or WP_000193046.1.
- H+ + Thiamine diphosphate + D-xylulose 5-phosphate(2-) <=> alpha,beta-Dihydroxyethyl-ThDP + Glyceraldehyde 3-phosphate in the cytosol. D-xylulose-5-phosphate:thiamin diphosphate glycolaldehydetransferase, encoded by WP_000366454.1.
- alpha-D-Ribose 5-phosphate + D-xylulose 5-phosphate(2-) <=> Glyceraldehyde 3-phosphate + Sedoheptulose 7-phosphate in the cytosol. Transketolase (EC 2.2.1.1), encoded by BCERE0023_RS18025 or WP_000193046.1 or WP_000019782.1 or BCERE0023_RS16280.
- ATP + Sedoheptulose 7-phosphate => ADP + H+ + Sedoheptulose 1,7-bisphosphate in the cytosol. ATPSedoheptulose 7-phosphate 1-phosphotransferase (EC 2.7.1.11), encoded by BCERE0023_RS22640 or (BCERE0023_RS00090 or BCERE0023_RS00095 or WP_000148215.1).
- 2-Deoxy-D-ribose 1-phosphate <=> 2-deoxy-D-ribose 5-phosphate(2-) in the cytosol. 2-Deoxy-D-Ribose 1-Phosphate 1, 5-Phosphomutase Ec:5.4.2.7, encoded by (WP_001046079.1 or BCERE0023_RS20000) or (BCERE0023_RS10750 or WP_000902142.1).
- beta-D-glucose 6-phosphate + NADP+ <=> 6-phospho-D-glucono-1,5-lactone + H+ + NADPH in the cytosol. beta-D-Glucose-6-phosphateNADP+ 1-oxoreductase (EC 1.1.1.49), encoded by BCERE0023_RS16285 or WP_000445363.1.
- 6-phospho-D-glucono-1,5-lactone + H2O => 6-Phospho-D-gluconate + H+ in the cytosol. 6-Phosphogluconolactonase (EC 3.1.1.31), encoded by BCERE0023_RS16255.
- 6-Phospho-D-gluconate + NADP+ => CO2 + NADPH + D-ribulose 5-phosphate(2-) in the cytosol. Phosphogluconate Dehydrogenase (EC 1.1.1.351, 1.1.1.44), encoded by BCERE0023_RS16275 or BCERE0023_RS00900 or BCERE0023_RS10620.
- D-ribulose 5-phosphate(2-) <=> D-xylulose 5-phosphate(2-) in the cytosol. Ribulose 5-Phosphate 3-Epimerase (EC 5.1.3.1), encoded by (WP_000589974.1 or BCERE0023_RS19045) or (WP_000869431.1 or BCERE0023_RS05980).
- alpha-D-Ribose 5-phosphate <=> D-ribulose 5-phosphate(2-) in the cytosol. Ribose-5-Phosphate Isomerase (EC 5.3.1.6), encoded by BCERE0023_RS13275 or BCERE0023_RS25995 or (WP_001049988.1 or WP_000869542.1).
- 6-Phospho-D-gluconate + NAD+ => CO2 + NADH + D-ribulose 5-phosphate(2-) in the cytosol. phosphogluconate dehydrogenase, NAD-dependent, encoded by BCERE0023_RS10620 or BCERE0023_RS00900 or BCERE0023_RS16275.
- D-Glucose 6-phosphate + NADP+ => 6-phospho-D-glucono-1,5-lactone + H+ + NADPH in the cytosol. glucose 6-phosphate dehydrogenase, encoded by BCERE0023_RS16285 or WP_000445363.1.
- beta D-glucose + NAD+ <=> Gluconolactone + H+ + NADH in the cytosol. beta-D-Glucose:NAD+ 1-oxoreductase (EC 1.1.1.47), encoded by (BCERE0023_RS19535 or BCERE0023_RS23105) or (BCERE0023_RS23105 or BCERE0023_RS19535).
- Gluconolactone + H2O <=> D-gluconate + H+ in the cytosol. D-Glucono-1,5-lactone lactonohydrolase (EC 3.1.1.17), encoded by BCERE0023_RS12205.
- ATP + D-gluconate => 6-Phospho-D-gluconate + ADP + H+ in the cytosol. gluconokinase (EC 2.7.1.12), encoded by (BCERE0023_RS16260 or BCERE0023_RS10610 or BCERE0023_RS00890) or (BCERE0023_RS00890 or BCERE0023_RS16260 or BCERE0023_RS10610).
- beta D-glucose + NADP+ <=> Gluconolactone + H+ + NADPH in the cytosol. beta-D-Glucose:NADP+ 1-oxoreductase (EC 1.1.1.47), encoded by (BCERE0023_RS23105 or BCERE0023_RS19535) or (BCERE0023_RS19535 or BCERE0023_RS23105).
- alpha-D-Ribose 1-phosphate <=> alpha-D-Ribose 5-phosphate in the cytosol. Phosphopentomutase (EC 5.4.2.-, 5.4.2.2, 5.4.2.7), encoded by (WP_001046079.1 or BCERE0023_RS20000) or (BCERE0023_RS10750 or WP_000902142.1).
- ATP + alpha-D-Ribose 5-phosphate <=> AMP + H+ + 5-Phospho-alpha-D-ribose 1-diphosphate in the cytosol. Phosphoribosylpyrophosphate Synthetase (EC 2.7.6.1), encoded by BCERE0023_RS00260 or WP_000107420.1.
- ATP + D-ribose => ADP + H+ + alpha-D-Ribose 5-phosphate in the cytosol. Ribokinase (EC 2.7.1.15), encoded by BCERE0023_RS03375 or WP_001132868.1.
- ATP + D-ribulose => ADP + H+ + D-ribulose 5-phosphate(2-) in the cytosol. D-Ribulokinase (EC 2.7.1.47), encoded by BCERE0023_RS02190 or WP_001056095.1.

Genes: WP_001132868.1, BCERE0023_RS03375, BCERE0023_RS08930, BCERE0023_RS26095, BCERE0023_RS12205, BCERE0023_RS16285, WP_000445363.1, BCERE0023_RS16275, BCERE0023_RS00900, BCERE0023_RS10620, BCERE0023_RS16260, BCERE0023_RS10610, BCERE0023_RS00890, BCERE0023_RS19535, BCERE0023_RS23105, BCERE0023_RS22640, BCERE0023_RS00090, BCERE0023_RS00095, WP_000148215.1, BCERE0023_RS16255, WP_001046079.1, BCERE0023_RS20000, BCERE0023_RS10750, WP_000902142.1, BCERE0023_RS00260, WP_000107420.1, BCERE0023_RS02190, WP_001056095.1, WP_000589974.1, BCERE0023_RS19045, WP_000869431.1, BCERE0023_RS05980, BCERE0023_RS13275, BCERE0023_RS25995, WP_001049988.1, WP_000869542.1, WP_000667676.1, BCERE0023_RS16270, BCERE0023_RS03400, WP_000813474.1, WP_000103546.1, WP_000095832.1, WP_000495214.1, WP_000366454.1, BCERE0023_RS18025, WP_000193046.1, WP_000019782.1, BCERE0023_RS16280